A KEGG organism pathway
Organism: Tardiphaga sp. vice154 (Prokaryotes > Bacteria > Alphaproteobacteria > Tardiphaga)
Genes are placed on KEGG's reference pathway by orthology. The organism may not use every step.
Only part of this genome's gene assignments is listed here.

Reactions
- alpha-D-Glucose => alpha-D-Glucose 6-phosphate. ATP + alpha-D-Glucose <=> ADP + alpha-D-Glucose 6-phosphate (R01786, EC 2.7.1.2). Catalysed by glucokinase: glk (FIU28_00505).
- D-Fructose 1,6-bisphosphate <=> Glycerone phosphate + D-Glyceraldehyde 3-phosphate (R01068, EC 4.1.2.13). Catalysed by fructose-bisphosphate aldolase, class I: FIU28_21480.
- D-Glyceraldehyde 3-phosphate <=> 3-Phospho-D-glyceroyl phosphate. D-Glyceraldehyde 3-phosphate + Orthophosphate + NAD+ <=> 3-Phospho-D-glyceroyl phosphate + NADH + H+ (R01061, EC 1.2.1.12). Catalysed by glyceraldehyde 3-phosphate dehydrogenase (phosphorylating): gap (FIU28_21450).
- Phosphoenolpyruvate => Pyruvate. ATP + Pyruvate <=> ADP + Phosphoenolpyruvate (R00200, EC 2.7.1.40). Catalysed by pyruvate kinase: pyk (FIU28_08220).
- D-Fructose 1,6-bisphosphate => D-Fructose 6-phosphate. D-Fructose 1,6-bisphosphate + H2O <=> D-Fructose 6-phosphate + Orthophosphate (R00762, EC 3.1.3.11). Catalysed by fructose-1,6-bisphosphatase II / sedoheptulose-1,7-bisphosphatase: glpX (FIU28_13940).
- Pyruvate + Thiamin diphosphate => 2-(alpha-Hydroxyethyl)thiamine diphosphate. Pyruvate + Thiamin diphosphate <=> 2-(alpha-Hydroxyethyl)thiamine diphosphate + CO2 (R00014, EC 1.2.4.1). Catalysed by pyruvate dehydrogenase E1 component subunit alpha: pdhA (FIU28_12915).
- 2-(alpha-Hydroxyethyl)thiamine diphosphate + Enzyme N6-(lipoyl)lysine <=> [Dihydrolipoyllysine-residue acetyltransferase] S-acetyldihydrolipoyllysine + Thiamin diphosphate (R03270, EC 1.2.4.1). Catalysed by pyruvate dehydrogenase E1 component subunit alpha: pdhA.
- beta-D-Glucose => beta-D-Glucose 6-phosphate. ATP + beta-D-Glucose <=> ADP + beta-D-Glucose 6-phosphate (R01600, EC 2.7.1.2). Catalysed by glucokinase: glk.
- Acetaldehyde <=> Acetate. Acetaldehyde + NAD+ + H2O <=> Acetate + NADH + H+ (R00710, EC 1.2.1.3). Catalysed by aldehyde dehydrogenase (NAD+): FIU28_18135.

This pathway is Glycolysis / Gluconeogenesis - Tardiphaga sp. vice154.
KEGG pathway tarv00010
Class: Metabolism > Carbohydrate metabolism

Glycolysis is the process of converting glucose into pyruvate and generating small amounts of ATP (energy) and NADH (reducing power). It is a central pathway that produces important precursor metabolites: six-carbon compounds of glucose-6P and fructose-6P and three-carbon compounds of glycerone-P, glyceraldehyde-3P, glycerate-3P, phosphoenolpyruvate, and pyruvate. Acetyl-CoA, another important precursor metabolite, is produced by oxidative decarboxylation of pyruvate. When the enzyme genes of this pathway are examined in completely sequenced genomes, the reaction steps of three-carbon compounds from glycerone-P to pyruvate form a conserved core module, which is found in almost all organisms and which sometimes contains operon structures in bacterial genomes. Gluconeogenesis is a synthesis pathway of glucose from noncarbohydrate precursors. It is essentially a reversal of glycolysis with minor variations of alternative paths.

Modules complete in this genome
- Glycolysis, core module involving three-carbon compounds (M00002)
- Gluconeogenesis, oxaloacetate => fructose-6P (M00003)
- Glycolysis (Embden-Meyerhof pathway), glucose => pyruvate (M00001)
